One subsystem of 2702.105 (emmamglass/bacterialvaginosis_interactions), a genome-scale metabolic model of Gardnerella vaginalis: 3 reactions and 3 genes.
The model file names no subsystems; reactions are grouped by the subsystem or pathway that their identifiers have in BiGG, VMH, KEGG or MetaCyc, so a group may be only a fragment of its pathway.
Identifiers like gvg:HMPREF0421_20798 are KEGG genes, often of other species, which seem to stand in for this genome's matching genes.

reaction | equation | compartment | EC | gene rule | PMID
Valine--Pyruvate Aminotransferase | L-Valine + Pyruvate ⇌ 3-Methyl-2-oxobutanoate + L-Alanine | cytosol | 2.6.1.66 | gvg:HMPREF0421_20798 or gvg:HMPREF0421_20226 | -
Acetolactate Synthase | Pyruvate + H+ + 2-Oxobutyrate ⇌ CO2 + 2-Aceto-2-hydroxybutanoate | cytosol | 2.2.1.6 | gvg:HMPREF0421_20896 | -
(S)-2-acetolactate pyruvate-lyase (carboxylating) | 2 Pyruvate + H+ → CO2 + (2S)-2-hydroxy-2-methyl-3-oxobutanoate | cytosol | 2.2.1.6, 4.1.3.18 | gvg:HMPREF0421_20896 | -

Genes: gvg:HMPREF0421_20798, gvg:HMPREF0421_20226, gvg:HMPREF0421_20896

Subsystem: Valine, leucine and isoleucine biosynthesis